One subsystem of Lactobacillus ingluviei DSM 15946 (Tjmoutinho/Lactobacillus), a genome-scale metabolic model of Limosilactobacillus ingluviei DSM 15946: 9 reactions and 6 genes.
The model file names no subsystems; reactions are grouped by the subsystem or pathway that their identifiers have in BiGG, VMH, KEGG or MetaCyc, so a group may be only a fragment of its pathway.

1. sn-Glycero-3-phosphocholine glycerophosphohydrolase, EC 3.1.4.2, 3.1.4.46
   H2O + Glycerophosphocholine → H+ + Glycerol-3-phosphate + Choline  (cytosol)
   Genes: 1423760_._3_._peg_._1794

2. sn-Glycerol-3-phosphate:NADP+ 2-oxidoreductase, EC 1.1.1.94
   NADP + Glycerol-3-phosphate ⇌ NADPH + H+ + Glycerone-phosphate  (cytosol)
   Genes: 1423760_._3_._peg_._1583 or 1423760_._3_._peg_._1583

3. sn-Glycerol-3-phosphate:NAD+ 2-oxidoreductase, EC 1.1.1.8, 1.1.1.94
   NAD + Glycerol-3-phosphate ⇌ NADH + H+ + Glycerone-phosphate  (cytosol)
   Genes: 1423760_._3_._peg_._1583 or 1423760_._3_._peg_._1583

4. Acyl-CoA:glycerone-phosphate O-acyltransferase, EC 2.3.1.42
   Glycerone-phosphate + Acyl-CoA ⇌ CoA + Acylglycerone phosphate  (cytosol)
   Genes: 1423760_._3_._peg_._863

5. sn-Glycero-3-phosphoethanolamine glycerophosphohydrolase, EC 3.1.4.2, 3.1.4.46
   H2O + Glycerophosphoethanolamine ⇌ H+ + Glycerol-3-phosphate + Aminoethanol  (cytosol)
   Genes: 1423760_._3_._peg_._1794

6. CTP:sn-glycerol-3-phosphate cytidylyltransferase, EC 2.7.7.39
   CTP + Glycerol-3-phosphate → PPi + CDPglycerol  (cytosol)

7. ethanolamine ammonia-lyase (acetaldehyde-forming), EC 4.3.1.7
   Aminoethanol ⇌ NH3 + Acetaldehyde  (cytosol)
   Genes: 1423760_._3_._peg_._339

8. ATP:choline phosphotransferase, EC 2.7.1.32
   ATP + Choline ⇌ ADP + H+ + Phosphocholine  (cytosol)
   Genes: 1423760_._3_._peg_._1025

9. CTP:ethanolamine-phosphate cytidylyltransferase, EC 2.7.7.14
   CTP + Phosphoethanolamine ⇌ PPi + CDPethanolamine  (cytosol)
   Genes: 1423760_._3_._peg_._2176

Genes: 1423760_._3_._peg_._339, 1423760_._3_._peg_._1583, 1423760_._3_._peg_._1794, 1423760_._3_._peg_._2176, 1423760_._3_._peg_._1025, 1423760_._3_._peg_._863

Subsystem: Glycerophospholipid metabolism